A KEGG organism pathway
Organism: Candidatus Njordibacter sp. Uisw_002 (Prokaryotes > Bacteria > other Gammaproteobacteria > Njordibacter)
Projected from a reference pathway through KEGG orthologs, so not all of it need apply to this organism.
Only part of this genome's gene assignments is listed here. (part 3 of 7)

Reaction sequence 28:
2) [Dihydrolipoyllysine-residue succinyltransferase] S-succinyldihydrolipoyllysine => Succinyl-CoA + Enzyme N6-(dihydrolipoyl)lysine. Succinyl-CoA + Enzyme N6-(dihydrolipoyl)lysine <=> CoA + [Dihydrolipoyllysine-residue succinyltransferase] S-succinyldihydrolipoyllysine (R02570, EC 2.3.1.61). Catalysed by 2-oxoglutarate dehydrogenase E2 component (dihydrolipoamide succinyltransferase): odhB (ABXT42_06785).
3) Enzyme N6-(dihydrolipoyl)lysine <=> Enzyme N6-(lipoyl)lysine. Enzyme N6-(dihydrolipoyl)lysine + NAD+ <=> Enzyme N6-(lipoyl)lysine + NADH + H+ (R07618, EC 1.8.1.4). Catalysed by dihydrolipoyl dehydrogenase: lpdA (ABXT42_03700), lpdA (ABXT42_06780).
4) Succinyl-CoA <=> Succinate. ATP + Succinate + CoA <=> ADP + Orthophosphate + Succinyl-CoA (R00405, EC 6.2.1.5). Catalysed by succinyl-CoA synthetase alpha subunit: sucD (ABXT42_06770); succinyl-CoA synthetase beta subunit: sucC (ABXT42_06775).
5) Succinate <=> Fumarate. Reaction R02164 (sdhA, ABXT42_06795, sdhD), as in step 6 of reaction sequence 16.
6) Fumarate <=> (S)-Malate. Reaction R01082 (ABXT42_03145), as in step 7 of reaction sequence 16.
7) (S)-Malate <=> Oxaloacetate. Reaction R00342 (ABXT42_11515), as in step 8 of reaction sequence 16.

Reaction sequence 29:
1) L-Aspartate <=> Iminoaspartate. L-Aspartate + Oxygen <=> Iminoaspartate + Hydrogen peroxide (R00481, EC 1.4.3.16). Catalysed by L-aspartate oxidase: nadB (ABXT42_09700).
2) Iminoaspartate <=> Quinolinate. Quinolinate + 2 H2O + Orthophosphate <=> Iminoaspartate + Glycerone phosphate (R04292, EC 2.5.1.72). Catalysed by quinolinate synthase: nadA (ABXT42_04900).
3) Quinolinate <=> Nicotinate D-ribonucleotide. Nicotinate D-ribonucleotide + Diphosphate + CO2 <=> Quinolinate + 5-Phospho-alpha-D-ribose 1-diphosphate (R03348, EC 2.4.2.19). Catalysed by nicotinate-nucleotide pyrophosphorylase (carboxylating): nadC (ABXT42_03930).
4) Nicotinate D-ribonucleotide <=> Deamino-NAD+. ATP + Nicotinate D-ribonucleotide <=> Diphosphate + Deamino-NAD+ (R03005, EC 2.7.7.18). Catalysed by nicotinate-nucleotide adenylyltransferase: nadD (ABXT42_08760).
5) Deamino-NAD+ <=> NAD+. ATP + Deamino-NAD+ + Ammonia <=> AMP + Diphosphate + NAD+ (R00189, EC 6.3.1.5). Catalysed by NAD+ synthase: nadE (ABXT42_02055).

Reaction sequence 30:
1) Pantothenate <=> D-4'-Phosphopantothenate. ATP + Pantothenate <=> ADP + D-4'-Phosphopantothenate (R03018, EC 2.7.1.33). Catalysed by type III pantothenate kinase: ABXT42_10090.
2) D-4'-Phosphopantothenate <=> (R)-4'-Phosphopantothenoyl-L-cysteine. CTP + D-4'-Phosphopantothenate + L-Cysteine <=> CMP + Diphosphate + (R)-4'-Phosphopantothenoyl-L-cysteine (R04231, EC 6.3.2.5). Catalysed by phosphopantothenoylcysteine decarboxylase / phosphopantothenate---cysteine ligase: coaBC (ABXT42_00355).
3) (R)-4'-Phosphopantothenoyl-L-cysteine <=> Pantetheine 4'-phosphate. (R)-4'-Phosphopantothenoyl-L-cysteine <=> Pantetheine 4'-phosphate + CO2 (R03269, EC 4.1.1.36). Catalysed by phosphopantothenoylcysteine decarboxylase / phosphopantothenate---cysteine ligase: coaBC.
4) Pantetheine 4'-phosphate <=> Dephospho-CoA. ATP + Pantetheine 4'-phosphate <=> Diphosphate + Dephospho-CoA (R03035, EC 2.7.7.3). Catalysed by pantetheine-phosphate adenylyltransferase: coaD (ABXT42_00375).
5) Dephospho-CoA <=> CoA. ATP + Dephospho-CoA <=> ADP + CoA (R00130, EC 2.7.1.24). Catalysed by dephospho-CoA kinase: coaE (ABXT42_04495).

Reaction sequence 31:
1) Pimeloyl-[acyl-carrier protein] <=> 8-Amino-7-oxononanoate. Pimeloyl-[acyl-carrier protein] + L-Alanine <=> 8-Amino-7-oxononanoate + Acyl-carrier protein + CO2 (R10124, EC 2.3.1.47). Catalysed by 8-amino-7-oxononanoate synthase: bioF (ABXT42_01900).
2) New starting compound: Pimeloyl-CoA <=> 8-Amino-7-oxononanoate. Pimeloyl-CoA + L-Alanine <=> 8-Amino-7-oxononanoate + CoA + CO2 (R03210, EC 2.3.1.47). Catalysed by 8-amino-7-oxononanoate synthase: bioF.
3) 8-Amino-7-oxononanoate <=> 7,8-Diaminononanoate. S-Adenosyl-L-methionine + 8-Amino-7-oxononanoate <=> S-Adenosyl-4-methylthio-2-oxobutanoate + 7,8-Diaminononanoate (R03231, EC 2.6.1.62). Catalysed by adenosylmethionine---8-amino-7-oxononanoate aminotransferase: bioA (ABXT42_09450).
4) 7,8-Diaminononanoate <=> Dethiobiotin. ATP + 7,8-Diaminononanoate + CO2 <=> ADP + Orthophosphate + Dethiobiotin (R03182, EC 6.3.3.3). Catalysed by dethiobiotin synthetase: bioD (ABXT42_01915).
5) Dethiobiotin <=> Biotin. Dethiobiotin + Sulfur donor + 2 S-Adenosyl-L-methionine + 2 e- + 2 H+ <=> Biotin + 2 L-Methionine + 2 5'-Deoxyadenosine (R01078, EC 2.8.1.6). Catalysed by biotin synthase: bioB (ABXT42_01895).

Reaction sequence 32:
1) GTP <=> (8S)-3',8-Cyclo-7,8-dihydroguanosine 5'-triphosphate. GTP + S-Adenosyl-L-methionine + Reduced acceptor <=> (8S)-3',8-Cyclo-7,8-dihydroguanosine 5'-triphosphate + 5'-Deoxyadenosine + L-Methionine + Acceptor (R09394, EC 4.1.99.22). Catalysed by GTP 3',8-cyclase: moaA (ABXT42_01940).
2) (8S)-3',8-Cyclo-7,8-dihydroguanosine 5'-triphosphate <=> Precursor Z. (8S)-3',8-Cyclo-7,8-dihydroguanosine 5'-triphosphate + H2O <=> Precursor Z + Diphosphate (R11372, EC 4.6.1.17). Catalysed by cyclic pyranopterin monophosphate synthase: moaC (ABXT42_01950).
3) Precursor Z <=> Molybdopterin. Precursor Z + 2 Thiocarboxy-[sulfur-carrier protein] <=> Molybdopterin + 2 Sulfur-carrier protein (R09395, EC 2.8.1.12). Catalysed by molybdopterin synthase catalytic subunit: ABXT42_05955.
4) Molybdopterin <=> Adenylated molybdopterin. ATP + Molybdopterin <=> Diphosphate + Adenylated molybdopterin (R09726, EC 2.7.7.75). Catalysed by molybdopterin adenylyltransferase: moaB (ABXT42_07065).
5) Adenylated molybdopterin <=> Molybdoenzyme molybdenum cofactor. Adenylated molybdopterin + Molybdate <=> Molybdoenzyme molybdenum cofactor + AMP + H2O (R09735, EC 2.10.1.1). Catalysed by molybdopterin molybdotransferase: glp (ABXT42_07060), ABXT42_08005.

Reaction sequence 33:
1) IMP <=> N6-(1,2-Dicarboxyethyl)-AMP. GTP + IMP + L-Aspartate <=> GDP + Orthophosphate + N6-(1,2-Dicarboxyethyl)-AMP (R01135, EC 6.3.4.4). Catalysed by adenylosuccinate synthase: ABXT42_09515.
2) N6-(1,2-Dicarboxyethyl)-AMP <=> AMP. N6-(1,2-Dicarboxyethyl)-AMP <=> Fumarate + AMP (R01083, EC 4.3.2.2). Catalysed by adenylosuccinate lyase: purB.
3) AMP <=> ADP. ATP + AMP <=> 2 ADP (R00127, EC 2.7.4.3). Catalysed by adenylate kinase: adk (ABXT42_10325).
4) ADP <=> ATP. ATP + NDP <=> ADP + Nucleoside triphosphate (R00331, EC 2.7.4.6). Catalysed by nucleoside-diphosphate kinase: ndk.

Reaction sequence 34:
1) D-Ribulose 5-phosphate <=> D-Arabinose 5-phosphate. D-Arabinose 5-phosphate <=> D-Ribulose 5-phosphate (R01530, EC 5.3.1.13). Catalysed by arabinose-5-phosphate isomerase: ABXT42_03210.
2) D-Arabinose 5-phosphate <=> 3-Deoxy-D-manno-octulosonate 8-phosphate. 3-Deoxy-D-manno-octulosonate 8-phosphate + Orthophosphate <=> Phosphoenolpyruvate + D-Arabinose 5-phosphate + H2O (R03254, EC 2.5.1.55). Catalysed by 2-dehydro-3-deoxyphosphooctonate aldolase (KDO 8-P synthase): kdsA (ABXT42_03510).
3) 3-Deoxy-D-manno-octulosonate 8-phosphate <=> 3-Deoxy-D-manno-octulosonate. 3-Deoxy-D-manno-octulosonate 8-phosphate + H2O <=> 3-Deoxy-D-manno-octulosonate + Orthophosphate (R03350, EC 3.1.3.45). Catalysed by 3-deoxy-D-manno-octulosonate 8-phosphate phosphatase (KDO 8-P phosphatase): kdsC (ABXT42_03205).
4) 3-Deoxy-D-manno-octulosonate <=> CMP-3-deoxy-D-manno-octulosonate. CTP + 3-Deoxy-D-manno-octulosonate <=> Diphosphate + CMP-3-deoxy-D-manno-octulosonate (R03351, EC 2.7.7.38). Catalysed by 3-deoxy-manno-octulosonate cytidylyltransferase (CMP-KDO synthetase): kdsB (ABXT42_05290).

Reaction sequence 35:
1) Tetrahydrofolate <=> 5,10-Methylenetetrahydrofolate. 5,10-Methylenetetrahydrofolate + Glycine + H2O <=> Tetrahydrofolate + L-Serine (R00945, EC 2.1.2.1). Catalysed by glycine hydroxymethyltransferase: glyA (ABXT42_06565).
2) 5,10-Methylenetetrahydrofolate <=> 5,10-Methenyltetrahydrofolate. 5,10-Methylenetetrahydrofolate + NADP+ <=> 5,10-Methenyltetrahydrofolate + NADPH (R01220, EC 1.5.1.5). Catalysed by methylenetetrahydrofolate dehydrogenase (NADP+) / methenyltetrahydrofolate cyclohydrolase: folD (ABXT42_06555).
3) 5,10-Methenyltetrahydrofolate <=> 10-Formyltetrahydrofolate. 5,10-Methenyltetrahydrofolate + H2O <=> 10-Formyltetrahydrofolate + H+ (R01655, EC 3.5.4.9). Catalysed by methylenetetrahydrofolate dehydrogenase (NADP+) / methenyltetrahydrofolate cyclohydrolase: folD.
4) 10-Formyltetrahydrofolate <=> Tetrahydrofolate. Tetrahydrofolate + Formate + ATP <=> ADP + Orthophosphate + 10-Formyltetrahydrofolate (R00943, EC 6.3.4.3). Catalysed by formate--tetrahydrofolate ligase: ABXT42_07755.

Reaction sequence 36:
1) beta-D-Glucose 6-phosphate <=> D-Glucono-1,5-lactone 6-phosphate. Reaction R02736 (zwf), as in step 1 of reaction sequence 3.
2) D-Glucono-1,5-lactone 6-phosphate <=> 6-Phospho-D-gluconate. Reaction R02035 (pgl), as in step 2 of reaction sequence 3.
3) 6-Phospho-D-gluconate <=> 2-Dehydro-3-deoxy-6-phospho-D-gluconate. 6-Phospho-D-gluconate <=> 2-Dehydro-3-deoxy-6-phospho-D-gluconate + H2O (R02036, EC 4.2.1.12). Catalysed by phosphogluconate dehydratase: edd (ABXT42_09665).
4) 2-Dehydro-3-deoxy-6-phospho-D-gluconate <=> D-Glyceraldehyde 3-phosphate + Pyruvate (R05605, EC 4.1.2.14). Catalysed by 2-dehydro-3-deoxyphosphogluconate aldolase / (4S)-4-hydroxy-2-oxoglutarate aldolase: ABXT42_09650.

Reaction sequence 37:
1) Glycine + Lipoylprotein <=> [Protein]-S8-aminomethyldihydrolipoyllysine + CO2 (R03425, EC 1.4.4.2). Catalysed by glycine cleavage system P protein (glycine dehydrogenase): gcvP (ABXT42_03470).
2) [Protein]-S8-aminomethyldihydrolipoyllysine + Tetrahydrofolate <=> Dihydrolipoylprotein + 5,10-Methylenetetrahydrofolate + Ammonia (R04125, EC 2.1.2.10). Catalysed by glycine cleavage system T protein (aminomethyltransferase): gcvT (ABXT42_03485).
3) Dihydrolipoylprotein <=> Lipoylprotein. Dihydrolipoylprotein + NAD+ <=> Lipoylprotein + NADH + H+ (R03815, EC 1.8.1.4). Catalysed by dihydrolipoyl dehydrogenase: lpdA.
4) From the substrate of step 2: Glycine + Tetrahydrofolate <=> Ammonia + 5,10-Methylenetetrahydrofolate. Glycine + Tetrahydrofolate + NAD+ <=> 5,10-Methylenetetrahydrofolate + Ammonia + CO2 + NADH + H+ (R01221, EC 1.4.1.27). Catalysed by glycine cleavage system P protein (glycine dehydrogenase): gcvP; dihydrolipoyl dehydrogenase: lpdA; glycine cleavage system T protein (aminomethyltransferase): gcvT; glycine cleavage system H protein: gcvH (ABXT42_03475), gcvH (ABXT42_10510).

Reaction sequence 38:
1) 3-Methyl-2-oxobutanoic acid + Acetyl-CoA <=> alpha-Isopropylmalate. alpha-Isopropylmalate + CoA <=> Acetyl-CoA + 3-Methyl-2-oxobutanoic acid + H2O (R01213, EC 2.3.3.13). Catalysed by 2-isopropylmalate synthase: ABXT42_08100.
2) alpha-Isopropylmalate => (2R,3S)-3-Isopropylmalate. alpha-Isopropylmalate <=> 2-Isopropylmaleate + H2O (R03968, EC 4.2.1.33). Catalysed by 3-isopropylmalate/(R)-2-methylmalate dehydratase large subunit: leuC (ABXT42_06485); 3-isopropylmalate/(R)-2-methylmalate dehydratase small subunit: leuD (ABXT42_06480). Then: (2R,3S)-3-Isopropylmalate <=> 2-Isopropylmaleate + H2O (R04001, EC 4.2.1.33). Catalysed by 3-isopropylmalate/(R)-2-methylmalate dehydratase large subunit: leuC; 3-isopropylmalate/(R)-2-methylmalate dehydratase small subunit: leuD.
3) (2R,3S)-3-Isopropylmalate <=> 4-Methyl-2-oxopentanoate. (2R,3S)-3-Isopropylmalate + NAD+ <=> (2S)-2-Isopropyl-3-oxosuccinate + NADH + H+ (R04426, EC 1.1.1.85). Catalysed by 3-isopropylmalate dehydrogenase: leuB (ABXT42_06475). Then: 4-Methyl-2-oxopentanoate + CO2 <=> (2S)-2-Isopropyl-3-oxosuccinate (R01652). Non-enzymatic.

Reaction sequence 39 (genes listed for only part of it):
1) Acetyl-CoA <=> Malonyl-CoA. ATP + Acetyl-CoA + HCO3- <=> ADP + Orthophosphate + Malonyl-CoA (R00742, EC 6.4.1.2). Catalysed by acetyl-CoA carboxylase, biotin carboxylase subunit: accC (ABXT42_08805); acetyl-CoA carboxylase carboxyl transferase subunit alpha: ABXT42_01800; acetyl-CoA carboxylase carboxyl transferase subunit beta: accD (ABXT42_06440); acetyl-CoA carboxylase biotin carboxyl carrier protein: accB (ABXT42_08800).
2) Malonyl-CoA <=> Malonyl-[acyl-carrier protein]. Malonyl-CoA + Acyl-carrier protein <=> CoA + Malonyl-[acyl-carrier protein] (R01626, EC 2.3.1.39). Catalysed by [acyl-carrier-protein] S-malonyltransferase: fabD (ABXT42_05640).
3) From the substrate of step 1: Acetyl-CoA <=> Acetyl-[acyl-carrier protein]. Reaction R01624.
4) Acetyl-[acyl-carrier protein] + Malonyl-[acyl-carrier protein] <=> Acetoacetyl-[acp]. Reaction R04355 (fabB, fabF), as in step 1 of reaction sequence 1.
- Alternative to steps 3-4: Acetyl-CoA + Malonyl-[acyl-carrier protein] <=> Acetoacetyl-[acp]. Acetyl-CoA + Malonyl-[acyl-carrier protein] <=> Acetoacetyl-[acp] + CoA + CO2 (R10707, EC 2.3.1.180). Catalysed by acetoacetyl-[acyl-carrier protein] synthase: ABXT42_01565.

Reaction sequence 40:
1) D-Glucose 1-phosphate <=> dTDP-glucose. dTTP + D-Glucose 1-phosphate <=> Diphosphate + dTDP-glucose (R02328, EC 2.7.7.24). Catalysed by glucose-1-phosphate thymidylyltransferase: rfbA (ABXT42_08460).
2) dTDP-glucose <=> dTDP-4-oxo-6-deoxy-D-glucose. dTDP-glucose <=> dTDP-4-oxo-6-deoxy-D-glucose + H2O (R06513, EC 4.2.1.46). Catalysed by dTDP-glucose 4,6-dehydratase: rfbB (ABXT42_08465).
3) dTDP-4-oxo-6-deoxy-D-glucose <=> dTDP-4-dehydro-beta-L-rhamnose (R06514, EC 5.1.3.13). Catalysed by dTDP-4-dehydrorhamnose 3,5-epimerase: rfbC (ABXT42_08455).
4) dTDP-4-dehydro-beta-L-rhamnose <=> dTDP-L-rhamnose. dTDP-L-rhamnose + NADP+ <=> dTDP-4-dehydro-beta-L-rhamnose + NADPH + H+ (R02777, EC 1.1.1.133). Catalysed by dTDP-4-dehydrorhamnose reductase: rfbD (ABXT42_01935), rfbD (ABXT42_08450).

Reaction sequence 41:
1) Octanoyl-[acp] <=> [Lipoyl-carrier protein E2]-N6-octanoyl-L-lysine. Octanoyl-[acp] + Lipoyl-carrier protein E2 <=> [Lipoyl-carrier protein E2]-N6-octanoyl-L-lysine + Acyl-carrier protein (R12427, EC 2.3.1.181). Catalysed by lipoyl(octanoyl) transferase: lipB (ABXT42_08675).
2) [Lipoyl-carrier protein E2]-N6-octanoyl-L-lysine <=> Enzyme N6-(dihydrolipoyl)lysine. [Lipoyl-carrier protein E2]-N6-octanoyl-L-lysine + [Fe-S] cluster scaffold protein carrying a [4Fe-4S]2+ cluster + 2 S-Adenosyl-L-methionine + 2 Reduced [2Fe-2S] ferredoxin + 8 H+ <=> Enzyme N6-(dihydrolipoyl)lysine + [Fe-S] cluster scaffold protein + 2 Hydrogen sulfide + 4 Fe2+ + 2 L-Methionine + 2 5'-Deoxyadenosine + 2 Oxidized [2Fe-2S] ferredoxin (R12423, EC 2.8.1.8). Catalysed by lipoyl synthase: lipA (ABXT42_08670).
3) From the substrate of step 1: Octanoyl-[acp] <=> [Glycine cleavage system H]-N6-octanoyl-L-lysine. Octanoyl-[acp] + Glycine cleavage system H <=> [Glycine cleavage system H]-N6-octanoyl-L-lysine + Acyl-carrier protein (R12428, EC 2.3.1.181). Catalysed by lipoyl(octanoyl) transferase: lipB.
4) [Glycine cleavage system H]-N6-octanoyl-L-lysine <=> Dihydrolipoylprotein. [Glycine cleavage system H]-N6-octanoyl-L-lysine + [Fe-S] cluster scaffold protein carrying a [4Fe-4S]2+ cluster + 2 S-Adenosyl-L-methionine + 2 Reduced [2Fe-2S] ferredoxin + 8 H+ <=> Dihydrolipoylprotein + [Fe-S] cluster scaffold protein + 2 Hydrogen sulfide + 4 Fe2+ + 2 L-Methionine + 2 5'-Deoxyadenosine + 2 Oxidized [2Fe-2S] ferredoxin (R12424, EC 2.8.1.8). Catalysed by lipoyl synthase: lipA.

Reaction sequence 42:
1) UDP-N-acetyl-alpha-D-glucosamine <=> UDP-2-acetamido-2,6-dideoxy-beta-L-arabino-hexos-4-ulose. UDP-N-acetyl-alpha-D-glucosamine <=> UDP-2-acetamido-2,6-dideoxy-beta-L-arabino-hexos-4-ulose + H2O (R09697, EC 4.2.1.115). Catalysed by UDP-N-acetylglucosamine 4,6-dehydratase: ABXT42_08485.
2) UDP-2-acetamido-2,6-dideoxy-beta-L-arabino-hexos-4-ulose <=> UDP-2-acetamido-2,6-dideoxy-beta-L-lyxo-4-hexulose (R12553, EC 1.1.1.367). Catalysed by UDP-2-acetamido-2,6-beta-L-arabino-hexul-4-ose reductase: ABXT42_08480.
3) UDP-2-acetamido-2,6-dideoxy-beta-L-lyxo-4-hexulose <=> UDP-2-acetamido-2,6-dideoxy-beta-L-talose. UDP-2-acetamido-2,6-dideoxy-beta-L-lyxo-4-hexulose + NADPH + H+ <=> UDP-2-acetamido-2,6-dideoxy-beta-L-talose + NADP+ (R12552, EC 1.1.1.367). Catalysed by UDP-2-acetamido-2,6-beta-L-arabino-hexul-4-ose reductase: ABXT42_08480.
4) UDP-2-acetamido-2,6-dideoxy-beta-L-talose <=> UDP-N-acetyl-beta-L-fucosamine (R10676, EC 5.1.3.28). Catalysed by UDP-N-acetyl-L-fucosamine synthase: wecB (ABXT42_08440).

Reaction sequence 43:
1) GMP <=> Guanosine. GMP + H2O <=> Guanosine + Orthophosphate (R01227, EC 3.1.3.5). Catalysed by 5'/3'-nucleotidase: surE.
2) Guanosine <=> Guanine. Guanosine + Orthophosphate <=> Guanine + alpha-D-Ribose 1-phosphate (R02147, EC 2.4.2.1). Catalysed by purine-nucleoside phosphorylase: ABXT42_07850; purine-nucleoside/S-methyl-5'-thioadenosine phosphorylase / adenosine deaminase: pgeF; purine/pyrimidine-nucleoside phosphorylase: ABXT42_04535.
3) Guanine <=> Xanthine. Guanine + H2O <=> Xanthine + Ammonia (R01676, EC 3.5.4.3). Catalysed by guanine deaminase: guaD (ABXT42_04165).
4) Xanthine <=> Urate. Reaction R02103 (xdhA, xdhB), as in step 7 of reaction sequence 24.

Reaction sequence 44:
1) 3-Phospho-D-glycerate <=> 3-Phosphonooxypyruvate. 3-Phospho-D-glycerate + NAD+ <=> 3-Phosphonooxypyruvate + NADH + H+ (R01513, EC 1.1.1.95). Catalysed by D-3-phosphoglycerate dehydrogenase / 2-oxoglutarate reductase: serA (ABXT42_10570).
2) 3-Phosphonooxypyruvate <=> O-Phospho-L-serine. O-Phospho-L-serine + 2-Oxoglutarate <=> 3-Phosphonooxypyruvate + L-Glutamate (R04173, EC 2.6.1.52). Catalysed by phosphoserine aminotransferase: serC (ABXT42_04430).
3) O-Phospho-L-serine <=> L-Serine. O-Phospho-L-serine + H2O <=> L-Serine + Orthophosphate (R00582, EC 3.1.3.3). Catalysed by phosphoserine phosphatase: serB (ABXT42_09610).

Reaction sequence 45:
1) Dimethylallyl diphosphate + Isopentenyl diphosphate <=> Geranyl diphosphate. Dimethylallyl diphosphate + Isopentenyl diphosphate <=> Diphosphate + Geranyl diphosphate (R01658, EC 2.5.1.1). Catalysed by farnesyl diphosphate synthase: ABXT42_01280; geranylgeranyl diphosphate synthase, type I: ABXT42_10645.
2) Geranyl diphosphate + Isopentenyl diphosphate <=> trans,trans-Farnesyl diphosphate. Geranyl diphosphate + Isopentenyl diphosphate <=> Diphosphate + trans,trans-Farnesyl diphosphate (R02003, EC 2.5.1.10). Catalysed by farnesyl diphosphate synthase: ABXT42_01280; geranylgeranyl diphosphate synthase, type I: ABXT42_10645.
3) trans,trans-Farnesyl diphosphate + Isopentenyl diphosphate <=> Geranylgeranyl diphosphate. trans,trans-Farnesyl diphosphate + Isopentenyl diphosphate <=> Diphosphate + Geranylgeranyl diphosphate (R02061, EC 2.5.1.29). Catalysed by geranylgeranyl diphosphate synthase, type I: ABXT42_10645.

Reaction sequence 46:
1) L-Glutamate <=> L-Glutamyl 5-phosphate. ATP + L-Glutamate <=> ADP + L-Glutamyl 5-phosphate (R00239, EC 2.7.2.11). Catalysed by glutamate 5-kinase: proB (ABXT42_01995), proB (ABXT42_08820).
2) L-Glutamyl 5-phosphate <=> L-Glutamate 5-semialdehyde. L-Glutamate 5-semialdehyde + Orthophosphate + NADP+ <=> L-Glutamyl 5-phosphate + NADPH + H+ (R03313, EC 1.2.1.41). Catalysed by glutamate-5-semialdehyde dehydrogenase: ABXT42_08765.
3) L-Glutamate 5-semialdehyde <=> (S)-1-Pyrroline-5-carboxylate. L-Glutamate 5-semialdehyde <=> (S)-1-Pyrroline-5-carboxylate + H2O (R03314). Non-enzymatic.
4) (S)-1-Pyrroline-5-carboxylate <=> L-Proline. L-Proline + NADP+ <=> (S)-1-Pyrroline-5-carboxylate + NADPH + H+ (R01251, EC 1.5.1.2). Catalysed by pyrroline-5-carboxylate reductase: proC (ABXT42_01305).

Reaction sequence 47:
1) alpha-D-Glucose <=> alpha-D-Glucose 6-phosphate. ATP + alpha-D-Glucose <=> ADP + alpha-D-Glucose 6-phosphate (R01786, EC 2.7.1.2). Catalysed by glucokinase: glk (ABXT42_09660).
2) alpha-D-Glucose 6-phosphate <=> D-Glucose 1-phosphate. D-Glucose 1-phosphate <=> alpha-D-Glucose 6-phosphate (R00959, EC 5.4.2.2). Catalysed by phosphomannomutase / phosphoglucomutase: ABXT42_00345.
3) D-Glucose 1-phosphate <=> UDP-glucose. UTP + D-Glucose 1-phosphate <=> Diphosphate + UDP-glucose (R00289, EC 2.7.7.9). Catalysed by UTP--glucose-1-phosphate uridylyltransferase: ABXT42_08565.

Reaction sequence 48:
1) Choline <=> Betaine aldehyde. Choline + Acceptor <=> Betaine aldehyde + Reduced acceptor (R01025, EC 1.1.99.1). Catalysed by choline dehydrogenase: ABXT42_06645, betA (ABXT42_09330).
2) Betaine aldehyde <=> Betaine. Betaine aldehyde + NAD+ + H2O <=> Betaine + NADH + 2 H+ (R02565, EC 1.2.1.8). Catalysed by betaine-aldehyde dehydrogenase: betB (ABXT42_09335). Alternatively: Betaine aldehyde + NADP+ + H2O <=> Betaine + NADPH + 2 H+ (R02566, EC 1.2.1.8). Catalysed by betaine-aldehyde dehydrogenase: betB.

Reaction sequence 49:
1) Nitrate <=> Nitrite. Nitrite + Acceptor + H2O <=> Nitrate + Reduced acceptor (R00798, EC 1.7.99.-). Catalysed by assimilatory nitrate reductase catalytic subunit: ABXT42_09190.
2) Nitrite <=> Ammonia. Ammonia + 3 NAD+ + 2 H2O <=> Nitrite + 3 NADH + 3 H+ (R00787, EC 1.7.1.15, 1.7.1.4). Catalysed by nitrite reductase [NAD(P)H]: nirB (ABXT42_09180); nitrite reductase (NADH) small subunit: nirD (ABXT42_09185). Alternatively: Ammonia + 3 NADP+ + 2 H2O <=> Nitrite + 3 NADPH + 3 H+ (R00789, EC 1.7.1.4). Catalysed by nitrite reductase [NAD(P)H]: nirB.

Reaction sequence 50:
1) Phosphatidate <=> CDP-diacylglycerol. CTP + Phosphatidate <=> Diphosphate + CDP-diacylglycerol (R01799, EC 2.7.7.41). Catalysed by phosphatidate cytidylyltransferase: ABXT42_01750.
2) CDP-diacylglycerol <=> Phosphatidylserine. CDP-diacylglycerol + L-Serine <=> CMP + Phosphatidylserine (R01800, EC 2.7.8.8). Catalysed by CDP-diacylglycerol---serine O-phosphatidyltransferase: pssA (ABXT42_02095).
3) Phosphatidylserine <=> Phosphatidylethanolamine. Phosphatidylserine <=> Phosphatidylethanolamine + CO2 (R02055, EC 4.1.1.65). Catalysed by phosphatidylserine decarboxylase: asd (ABXT42_09590).

Reaction sequence 51:
1) Carbamoyl phosphate + L-Ornithine <=> L-Citrulline. Carbamoyl phosphate + L-Ornithine <=> Orthophosphate + L-Citrulline (R01398, EC 2.1.3.3). Catalysed by ornithine carbamoyltransferase: argF (ABXT42_03565).
2) L-Citrulline + L-Aspartate <=> N-(L-Arginino)succinate. ATP + L-Citrulline + L-Aspartate <=> AMP + Diphosphate + N-(L-Arginino)succinate (R01954, EC 6.3.4.5). Catalysed by argininosuccinate synthase: ABXT42_05380.
3) N-(L-Arginino)succinate <=> L-Arginine + Fumarate. N-(L-Arginino)succinate <=> Fumarate + L-Arginine (R01086, EC 4.3.2.1). Catalysed by argininosuccinate lyase: argH (ABXT42_00420).

Reaction sequence 52:
1) L-Glutamate <=> gamma-L-Glutamyl-L-cysteine. ATP + L-Glutamate + L-Cysteine <=> ADP + Orthophosphate + gamma-L-Glutamyl-L-cysteine (R00894, EC 6.3.2.2). Catalysed by glutamate---cysteine ligase: gshA (ABXT42_11420).
2) gamma-L-Glutamyl-L-cysteine <=> Glutathione. ATP + gamma-L-Glutamyl-L-cysteine + Glycine <=> ADP + Orthophosphate + Glutathione (R00497, EC 6.3.2.3). Catalysed by glutathione synthase: gshB (ABXT42_01380).

Reaction sequence 53:
1) L-Proline <=> (S)-1-Pyrroline-5-carboxylate. L-Proline + Quinone <=> (S)-1-Pyrroline-5-carboxylate + Hydroquinone (R01253, EC 1.5.5.2). Catalysed by RHH-type transcriptional regulator, proline utilization regulon repressor / proline dehydrogenase / delta 1-pyrroline-5-carboxylate dehydrogenase: putA (ABXT42_08885).
2) (S)-1-Pyrroline-5-carboxylate <=> L-Glutamate 5-semialdehyde. L-Glutamate 5-semialdehyde <=> (S)-1-Pyrroline-5-carboxylate + H2O (R03314). Non-enzymatic.
3) L-Glutamate 5-semialdehyde <=> L-Glutamate. L-Glutamate 5-semialdehyde + NADP+ + H2O <=> L-Glutamate + NADPH + H+ (R13148, EC 1.2.1.88). Catalysed by RHH-type transcriptional regulator, proline utilization regulon repressor / proline dehydrogenase / delta 1-pyrroline-5-carboxylate dehydrogenase: putA.

Reaction sequence 54:
1) GDP-mannose <=> GDP-4-dehydro-6-deoxy-D-mannose. GDP-mannose <=> GDP-4-dehydro-6-deoxy-D-mannose + H2O (R00888, EC 4.2.1.47). Catalysed by GDPmannose 4,6-dehydratase: gmd (ABXT42_08380).
2) GDP-4-dehydro-6-deoxy-D-mannose <=> GDP-L-fucose. GDP-L-fucose + NADP+ <=> GDP-4-dehydro-6-deoxy-D-mannose + NADPH + H+ (R05692, EC 1.1.1.271). Catalysed by GDP-L-fucose synthase: ABXT42_08375.

Reaction sequence 55:
1) UDP-glucose <=> UDP-glucuronate. UDP-glucose + H2O + 2 NAD+ <=> UDP-glucuronate + 2 NADH + 2 H+ (R00286, EC 1.1.1.22). Catalysed by UDPglucose 6-dehydrogenase: ABXT42_08555.
2) UDP-glucuronate <=> UDP-D-galacturonate (R01385, EC 5.1.3.6). Catalysed by UDP-glucuronate 4-epimerase: ABXT42_08550.

Reaction sequence 56 (genes listed for only part of it):
1) Uroporphyrinogen III <=> Precorrin 2. Reaction R03194 (cysG, ABXT42_00540), as in step 6 of reaction sequence 14.
2) Precorrin 2 <=> Sirohydrochlorin. Reaction R03947 (cysG), as in step 7 of reaction sequence 14.
3) Sirohydrochlorin <=> Cobalt-sirohydrochlorin. Sirohydrochlorin + Cobalt ion <=> Cobalt-sirohydrochlorin + 2 H+ (R05807, EC 4.99.1.3). Catalysed by sirohydrochlorin cobaltochelatase: ABXT42_02895.
4) Cobalt-sirohydrochlorin <=> Cobalt-factor III. Cobalt-sirohydrochlorin + S-Adenosyl-L-methionine <=> Cobalt-factor III + S-Adenosyl-L-homocysteine (R05808, EC 2.1.1.151). Catalysed by precorrin-2/cobalt-factor-2 C20-methyltransferase: cobI (ABXT42_11180).
5) Cobalt-factor III <=> Cobalt-precorrin 4. Reaction R11580.
6) Cobalt-precorrin 4 <=> Cobalt-precorrin 5A. Cobalt-precorrin 4 + S-Adenosyl-L-methionine <=> Cobalt-precorrin 5A + S-Adenosyl-L-homocysteine (R05810, EC 2.1.1.271). Catalysed by precorrin-4/cobalt-precorrin-4 C11-methyltransferase: cobM (ABXT42_11195).
7) Cobalt-precorrin 5A <=> Cobalt-precorrin 5B. Cobalt-precorrin 5A + H2O <=> Cobalt-precorrin 5B + Acetaldehyde (R07772, EC 3.7.1.12). Catalysed by cobalt-precorrin 5A hydrolase: ABXT42_11185.
8) Cobalt-precorrin 5B <=> Cobalt-precorrin 6. Cobalt-precorrin 5B + S-Adenosyl-L-methionine <=> Cobalt-precorrin 6 + S-Adenosyl-L-homocysteine (R07773, EC 2.1.1.195). Catalysed by cobalt-precorrin-5B (C1)-methyltransferase: ABXT42_11160.
9) Cobalt-precorrin 6 <=> Cobalt-dihydro-precorrin 6. Cobalt-precorrin 6 + NADH + H+ <=> Cobalt-dihydro-precorrin 6 + NAD+ (R05812, EC 1.3.1.106). Catalysed by precorrin-6A/cobalt-precorrin-6A reductase: ABXT42_11165.
10) Cobalt-dihydro-precorrin 6 <=> Cobalt-precorrin 7. Cobalt-dihydro-precorrin 6 + S-Adenosyl-L-methionine <=> Cobalt-precorrin 7 + S-Adenosyl-L-homocysteine + CO2 (R07774, EC 2.1.1.196). Catalysed by precorrin-6B C5,15-methyltransferase / cobalt-precorrin-6B C5,C15-methyltransferase: cbiE (ABXT42_11175).
11) Cobalt-precorrin 7 <=> Cobalt-precorrin 8. Cobalt-precorrin 7 + S-Adenosyl-L-methionine <=> Cobalt-precorrin 8 + S-Adenosyl-L-homocysteine (R07775, EC 2.1.1.289). Catalysed by precorrin-6B C5,15-methyltransferase / cobalt-precorrin-6B C5,C15-methyltransferase: cbiE.
12) Cobalt-precorrin 8 <=> Cobyrinate (R05814, EC 5.4.99.60). Catalysed by precorrin-8X/cobalt-precorrin-8 methylmutase: ABXT42_11170.
13) Cobyrinate <=> Cob(II)yrinate a,c diamide. Cobyrinate + 2 L-Glutamine + 2 ATP + 2 H2O <=> Cob(II)yrinate a,c diamide + 2 L-Glutamate + 2 ADP + 2 Orthophosphate (R05815, EC 6.3.5.11). Catalysed by cobyrinic acid a,c-diamide synthase: ABXT42_11155.

Reaction sequence 57 (genes listed for only part of it):
1) GTP <=> Formamidopyrimidine nucleoside triphosphate. Reaction R00428 (folE), as in step 1 of reaction sequence 15.
2) Formamidopyrimidine nucleoside triphosphate <=> 2,5-Diaminopyrimidine nucleoside triphosphate. Reaction R05046 (folE), as in step 2 of reaction sequence 15.
3) 2,5-Diaminopyrimidine nucleoside triphosphate <=> 2,5-Diamino-6-(5'-triphosphoryl-3',4'-trihydroxy-2'-oxopentyl)-amino-4-oxopyrimidine. Reaction R05048 (folE), as in step 3 of reaction sequence 15.
4) 2,5-Diamino-6-(5'-triphosphoryl-3',4'-trihydroxy-2'-oxopentyl)-amino-4-oxopyrimidine <=> 7,8-Dihydroneopterin 3'-triphosphate. Reaction R04639 (folE), as in step 4 of reaction sequence 15.
5) 7,8-Dihydroneopterin 3'-triphosphate <=> Dihydroneopterin phosphate. Reaction R04638.
6) Dihydroneopterin phosphate <=> 7,8-Dihydroneopterin. Reaction R04621.
7) 7,8-Dihydroneopterin <=> 6-(Hydroxymethyl)-7,8-dihydropterin. 7,8-Dihydroneopterin <=> Glycolaldehyde + 6-(Hydroxymethyl)-7,8-dihydropterin (R03504, EC 4.1.2.25). Catalysed by 7,8-dihydroneopterin aldolase/epimerase/oxygenase: folB (ABXT42_08995).
8) 6-(Hydroxymethyl)-7,8-dihydropterin <=> 6-Hydroxymethyl-7,8-dihydropterin diphosphate. ATP + 6-(Hydroxymethyl)-7,8-dihydropterin <=> AMP + 6-Hydroxymethyl-7,8-dihydropterin diphosphate (R03503, EC 2.7.6.3). Catalysed by 2-amino-4-hydroxy-6-hydroxymethyldihydropteridine diphosphokinase: folK (ABXT42_01430), folK (ABXT42_08990).
9) From the product of step 7: 6-(Hydroxymethyl)-7,8-dihydropterin <=> Dihydropteroate. 6-(Hydroxymethyl)-7,8-dihydropterin + 4-Aminobenzoate <=> Dihydropteroate + H2O (R03066, EC 2.5.1.15). Catalysed by dihydropteroate synthase: folP (ABXT42_10675).
10) From the product of step 8: 6-Hydroxymethyl-7,8-dihydropterin diphosphate <=> Dihydropteroate. 6-Hydroxymethyl-7,8-dihydropterin diphosphate + 4-Aminobenzoate <=> Diphosphate + Dihydropteroate (R03067, EC 2.5.1.15). Catalysed by dihydropteroate synthase: folP.
11) Dihydropteroate <=> Dihydrofolate. ATP + Dihydropteroate + L-Glutamate <=> ADP + Orthophosphate + Dihydrofolate (R02237, EC 6.3.2.12, 6.3.2.17). Catalysed by dihydrofolate synthase / folylpolyglutamate synthase: folC (ABXT42_06435).
12) Dihydrofolate <=> Tetrahydrofolate. Tetrahydrofolate + NAD+ <=> Dihydrofolate + NADH + H+ (R00936, EC 1.5.1.3). Catalysed by dihydrofolate reductase: ABXT42_10460. Alternatively: Tetrahydrofolate + NADP+ <=> Dihydrofolate + NADPH + H+ (R00939, EC 1.5.1.3). Catalysed by dihydrofolate reductase: ABXT42_10460.

Reaction sequence 58:
1) GTP <=> 2,5-Diamino-6-(5-phospho-D-ribosylamino)pyrimidin-4(3H)-one. GTP + 4 H2O <=> Formate + 2,5-Diamino-6-(5-phospho-D-ribosylamino)pyrimidin-4(3H)-one + 2 Orthophosphate (R00425, EC 3.5.4.25). Catalysed by GTP cyclohydrolase II: ribA (ABXT42_01290); 3,4-dihydroxy 2-butanone 4-phosphate synthase / GTP cyclohydrolase II: ribBA (ABXT42_11400).
2) 2,5-Diamino-6-(5-phospho-D-ribosylamino)pyrimidin-4(3H)-one <=> 5-Amino-6-(5'-phosphoribosylamino)uracil. 2,5-Diamino-6-(5-phospho-D-ribosylamino)pyrimidin-4(3H)-one + H2O <=> 5-Amino-6-(5'-phosphoribosylamino)uracil + Ammonia (R03459, EC 3.5.4.26). Catalysed by diaminohydroxyphosphoribosylaminopyrimidine deaminase / 5-amino-6-(5-phosphoribosylamino)uracil reductase: ribD (ABXT42_11405).
3) 5-Amino-6-(5'-phosphoribosylamino)uracil <=> 5-Amino-6-(5'-phospho-D-ribitylamino)uracil. 5-Amino-6-(5'-phospho-D-ribitylamino)uracil + NADP+ <=> 5-Amino-6-(5'-phosphoribosylamino)uracil + NADPH + H+ (R03458, EC 1.1.1.193). Catalysed by diaminohydroxyphosphoribosylaminopyrimidine deaminase / 5-amino-6-(5-phosphoribosylamino)uracil reductase: ribD.
4) 5-Amino-6-(5'-phospho-D-ribitylamino)uracil <=> 5-Amino-6-(1-D-ribitylamino)uracil. 5-Amino-6-(5'-phospho-D-ribitylamino)uracil + H2O <=> 5-Amino-6-(1-D-ribitylamino)uracil + Orthophosphate (R07280, EC 3.1.3.104). Catalysed by FMN hydrolase / 5-amino-6-(5-phospho-D-ribitylamino)uracil phosphatase: ABXT42_00385.

This pathway is Metabolic pathways - Candidatus Njordibacter sp. Uisw_002.
KEGG pathway njo01100
